Ubiquinone and other terpenoid-quinone biosynthesis in Desulfitobacterium hafniense DCB 2
Subsystem of AGORA2 Desulfitobacterium hafniense DCB 2, a genome-scale metabolic model of Desulfitobacterium hafniense DCB 2, version 2.01. It holds 18 reactions and 6 genes.

- chorismate -> 4-hydroxybenzoate + Pyruvate in the cytosol. Chorismate pyruvate lyase (EC 4.1.3.40), no gene assigned.
- 4-hydroxybenzoate + all-trans-Octaprenyl diphosphate -> 3-Octaprenyl-4-hydroxybenzoate + Diphosphate in the cytosol. Hydroxybenzoate octaprenyltransferase (EC 2.5.1.39), no gene assigned.
- 3-Octaprenyl-4-hydroxybenzoate + H+ -> 2-Octaprenylphenol + CO2 in the cytosol. Octaprenyl-hydroxybenzoate decarboxylase (EC 4.1.1.-), no gene assigned.
- 2-Octaprenylphenol + 2 ATP + 3 H2O + NAD+ -> 2-Octaprenyl-6-hydroxyphenol + 2 ADP + 3 H+ + NADH + 2 phosphate in the cytosol. 2-Octaprenylphenol hydroxylase (anaerobic), no gene assigned.
- 2-Octaprenyl-6-hydroxyphenol + S-Adenosyl-L-methionine -> 2-Octaprenyl-6-methoxyphenol + S-Adenosyl-L-homocysteine + H+ in the cytosol. 2-octaprenyl-6-hydroxyphenol methylase (EC 2.1.1.222, 2.1.1.64), no gene assigned.
- 2-Octaprenyl-6-methoxyphenol + 2 ATP + 3 H2O + NAD+ -> 2-Octaprenyl-6-methoxy-1,4-benzoquinol + 2 ADP + 3 H+ + NADH + 2 phosphate in the cytosol. 2-octaprenyl-6-methoxyphenol hydroxylase (anaerobic) (EC 1.14.13.-), no gene assigned.
- 2-Octaprenyl-6-methoxy-1,4-benzoquinol + S-Adenosyl-L-methionine -> 2-Octaprenyl-3-methyl-6-methoxy- 1,4-benzoquinol + S-Adenosyl-L-homocysteine + H+ in the cytosol. 2-Octaprenyl-6-methoxy-benzoquinol methylase (EC 2.1.1.201), no gene assigned.
- 2-Octaprenyl-3-methyl-6-methoxy- 1,4-benzoquinol + 2 ATP + 3 H2O + NAD+ -> 2-Octaprenyl-3-methyl-5-hydroxy-6-methoxy-1,4-benzoquinol + 2 ADP + 3 H+ + NADH + 2 phosphate in the cytosol. 2-Octaprenyl-3-methyl-6-methoxy-1,4-benzoquinol hydroxylase (anaerobic) (EC 1.14.13.-), no gene assigned.
- 2-Octaprenyl-3-methyl-5-hydroxy-6-methoxy-1,4-benzoquinol + S-Adenosyl-L-methionine -> S-Adenosyl-L-homocysteine + H+ + Ubiquinol-8 in the cytosol. 3-Dimethylubiquinonol 3-methyltransferase (EC 2.1.1.64), no gene assigned.
- chorismate <-> Isochorismate in the cytosol. isochorismate synthase (EC 5.4.99.6), encoded by DHAF_RS02425 or DHAF_RS02425.
- 2-Oxoglutarate + H+ + Isochorismate -> 2-Succinyl-5-enolpyruvyl-6-hydroxy-3-cyclohexene-1-carboxylate + CO2 in the cytosol. 2-succinyl-5-enolpyruvyl-6-hydroxy-3-cyclohexene-1-carboxylic-acid synthase (EC 2.2.1.9), encoded by DHAF_RS02430.
- 2-Succinyl-5-enolpyruvyl-6-hydroxy-3-cyclohexene-1-carboxylate -> 2-Succinyl-6-hydroxy-2,4-cyclohexadiene-1-carboxylate + Pyruvate in the cytosol. 2-succinyl-6-hydroxy-2,4-cyclohexadiene-1-carboxylate synthase (EC 4.2.99.20), encoded by DHAF_RS02435.
- 2-Succinyl-6-hydroxy-2,4-cyclohexadiene-1-carboxylate -> H2O + o-Succinylbenzoate in the cytosol. O-succinylbenzoate-CoA synthase (EC 4.2.1.-), encoded by DHAF_RS02450.
- ATP + CoA + o-Succinylbenzoate -> AMP + Diphosphate + O-Succinylbenzoyl-CoA in the cytosol. o-succinylbenzoate-CoA ligase (EC 6.2.1.26), encoded by DHAF_RS02445.
- H+ + O-Succinylbenzoyl-CoA -> 1,4-Dihydroxy-2-naphthoyl-CoA + H2O in the cytosol. 1,4-dihydroxy-2-naphthoyl-CoA synthase, encoded by DHAF_RS02440.
- O-Succinylbenzoyl-CoA -> CoA + 1,4-Dihydroxy-2-naphthoate in the cytosol. naphthoate synthase (EC 4.1.3.36), encoded by DHAF_RS02440.
- 1,4-Dihydroxy-2-naphthoate + H+ + all-trans-Octaprenyl diphosphate -> 2-Demethylmenaquinol 8 + CO2 + Diphosphate in the cytosol. 1,4-dihydroxy-2-naphthoate octaprenyltransferase (EC 2.5.1.74), no gene assigned.
- 2-Demethylmenaquinol 8 + S-Adenosyl-L-methionine -> S-Adenosyl-L-homocysteine + H+ + Menaquinol 8 in the cytosol. S-adenosylmethione:2-demthylmenaquinole methyltransferase (menaquinone 8) (EC 2.1.1.163), no gene assigned.